Results_151006_Anaerobic_0.25_iMM904_NADcorrected_1127_FTHFLm_g_m_n_c (tlawrence3/Tasmanian-Devil): Ubiquinone Biosynthesis
Organism: Saccharomyces cerevisiae S288C
5 reactions.
The model file names no subsystems; reactions are grouped by the subsystem or pathway that their identifiers have in BiGG, VMH, KEGG or MetaCyc, so a group may be only a fragment of its pathway.

- 3 4 Hydroxyphenyl pyruvate => 3 4 Hydroxyphenyl lactate in the mitochondrion. 3  4 hydroxyphenyl  lactate formation (EC 1.1.1.222, 1.1.1.237), no gene assigned.
- 3 4 Hydroxyphenyl lactate => trans 4 Hydroxycinnamate in the mitochondrion. 4 hydroxycinnamate formation (EC 4.2.1.-), no gene assigned.
- trans 4 Hydroxycinnamate + Coenzyme_A => p coumaroyl CoA in the mitochondrion. P coumaroyl CoA formation (EC 6.2.1.12), no gene assigned.
- Coenzyme_A + p coumaroyl CoA => 4 hydroxybenoyl CoA + Acetyl_CoA in the mitochondrion. 4 hydroxybenzoyl CoA formation, no gene assigned.
- 4 hydroxybenoyl CoA => 4_Hydroxybenzoate + Coenzyme_A in the mitochondrion. 4 hydroxybenzoate formation (EC 3.1.2.23), no gene assigned.